One subsystem of RPal_CGA009_base (Unsaif/metabolic_modelling_advancements), a genome-scale metabolic model of an organism or community that the file does not name: 6 reactions and 6 genes.
The model file names no subsystems; reactions are grouped by the subsystem or pathway that their identifiers have in BiGG, VMH, KEGG or MetaCyc, so a group may be only a fragment of its pathway.

reaction | equation | compartment | EC | gene rule | PMID
4 Hydroxyphenylpyruvateoxygen oxidoreductase | 3-(4-Hydroxyphenyl)pyruvate + O2 -> CO2 + Homogentisate | cytosol | 1.13.11.27 | WP_011155576.1 | -
Homogentisateoxygen 1 2 oxidoreductase  decyclizing | O2 + Homogentisate -> H+ + 4 Maleylacetoacetate | cytosol | 1.13.11.5 | WP_011160204.1 | -
Maleylacetoacetate isomerase | 4 Maleylacetoacetate -> 4 Fumarylacetoacetate | cytosol | 5.2.1.2 | WP_011160203.1 | -
Fumarylacetoacetase | H2O + 4 Fumarylacetoacetate -> Acetoacetate + Fumarate + H+ | cytosol | 3.7.1.2 | WP_011160202.1 | -
2-hydroxyhepta-2,4-diene-1,7-dioate isomerase | 2-Hydroxyhepta-2-4-dienedioate <-> 2-Oxohept-3-ene-1,7-dioate | cytosol | - | WP_011159959.1 | -
2-oxo-hept-3-ene-1,7-dioate hydratase | H2O + 2-Oxohept-3-ene-1,7-dioate -> 2,4-Dihydroxyhept-2-enedioate | cytosol | 4.2.1.- | WP_011159296.1 | -

Genes: WP_011155576.1, WP_011160202.1, WP_011160204.1, WP_011159959.1, WP_011160203.1, WP_011159296.1

Subsystem: Tyrosine metabolism